# 1-Acyl-sn-glycero-3-phosphoglycerol (N-C18:1) metabolism (SMP0692432)

Organism: Paraprevotella xylaniphila YIT 11841
Category: Metabolite Pathway / Metabolic
Propagated by homology from SMP0653510

## Summary
The metabolism of 1-Acyl-sn-glycero-3-phosphoethanolamine compounds represents a tightly coordinated sequence of biosynthetic and degradative processes that connect lipid metabolism with central carbon pathways such as glycolysis. The pathway typically begins with the formation of glycerol 3-phosphate, generated through the NADPH-dependent reduction of dihydroxyacetone phosphate (DHAP) by glycerol-3-phosphate dehydrogenase, linking the lipid pathway to glycolytic intermediates. This glycerol 3-phosphate then serves as a foundational scaffold for phospholipid biosynthesis. In the first acylation step, glycerol-3-phosphate acyltransferase transfers an acyl group from a corresponding acyl-CoA (such as lauroyl-, myristoyl-, or palmitoyl-CoA) to the sn-1 position, producing a lysophosphatidic acid (LysoPA) species. A second acyl chain, typically unsaturated, is added at the sn-2 position by 1-acylglycerol-3-phosphate O-acyltransferase, forming a fully acylated phosphatidic acid (PA). This PA is then activated by CDP-diglyceride synthetase using cytidine triphosphate (CTP) to yield CDP-diacylglycerol (CDP-DG), a key intermediate in the biosynthesis of phospholipids. Through the action of phosphatidylserine synthase, L-serine is incorporated to form phosphatidylserine (PS), which is subsequently decarboxylated by phosphatidylserine decarboxylase to produce phosphatidylethanolamine (PE). This PE can then undergo N-acylation of its ethanolamine headgroup, catalyzed by phospholipase A1, which transfers an additional acyl group (often saturated) from an acyl-CoA to form 1-Acyl-sn-glycero-3-phosphoethanolamine (N-acyl-PE). At this point, the N-acyl-PE molecule may function as a membrane-associated signaling or structural lipid. However, it can also be routed back into central metabolism. Glycerophosphoryl diester phosphodiesterase hydrolyzes the compound to yield 1-acyl-sn-glycerol 3-phosphate, ethanolamine, and a proton. The liberated ethanolamine is further catabolized by ethanolamine ammonia-lyase, which converts it into acetaldehyde and ammonia. Acetaldehyde is then oxidized by acetaldehyde dehydrogenase in the presence of NAD⁺ and Coenzyme A to form acetyl-CoA, a core metabolic intermediate that feeds directly into the TCA cycle or glycolysis via the acetyl-CoA.